Arginine and proline metabolism in Bacteroidales bacterium UBA4070
Subsystem of 1950536.0 (lanl/friendlyNets), a genome-scale metabolic model of Bacteroidales bacterium UBA4070. It holds 18 reactions and 11 genes.
The model file names no subsystems; reactions are grouped by the subsystem or pathway that their identifiers have in BiGG, VMH, KEGG or MetaCyc, so a group may be only a fragment of its pathway.

- L-Glutamate + ATP → L-Glutamyl 5-phosphate + ADP in the cytosol. ATP:L-glutamate 5-phosphotransferase (EC 2.7.2.11), encoded by MDA3822493.1.
- NADPH + H+ + L-Glutamyl 5-phosphate → L-Glutamate5-semialdehyde + NADP + Phosphate in the cytosol. L-glutamate-5-semialdehyde:NADP+ 5-oxidoreductase (phosphorylating) (EC 1.2.1.41), encoded by MDA3821546.1 or MDA3824273.1.
- L-Glutamate5-semialdehyde → H2O + H+ + 1-Pyrroline-5-carboxylate in the cytosol. L-glutamate 5-semialdehyde dehydratase (spontaneous), no gene assigned.
- NADP + L-Proline ⇌ 1-Pyrroline-5-carboxylate + NADPH + 2 H+ in the cytosol. L-Proline:NADP+ 5-oxidoreductase (EC 1.5.1.2), encoded by MDA3822490.1.
- NAD + L-Proline ⇌ NADH + 2 H+ + 1-Pyrroline-5-carboxylate in the cytosol. L-Proline:NAD+ 5-oxidoreductase (EC 1.5.1.2), encoded by MDA3822490.1.
- L-Glutamate + L-Glutamate5-semialdehyde → 2-Oxoglutarate + Ornithine in the cytosol. L-Ornithine:2-oxo-acid aminotransferase (EC 2.6.1.13), no gene assigned.
- Ornithine → NH3 + L-Proline in the cytosol. L-ornithine ammonia-lyase (cyclizing; L-proline-forming) (EC 4.3.1.12), encoded by MDA3823944.1.
- N-Acetylornithine + H2O ⇌ Acetate + Ornithine in the cytosol. N2-Acetyl-L-ornithine amidohydrolase (EC 3.5.1.14, 3.5.1.16), encoded by MDA3823618.1.
- N-Acetyl-L-citrulline + H2O ⇌ Acetate + Citrulline in the cytosol. N-acetyl-L-citrulline amidohydrolase (EC 3.5.1.16), encoded by MDA3823618.1.
- Ornithine + H+ → CO2 + Putrescine in the cytosol. L-ornithine carboxy-lyase (putrescine-forming) (EC 4.1.1.17), no gene assigned.
- NADPH + H+ + Putrescine + L-Aspartate4-semialdehyde → H2O + NADP + (2S)-2-amino-5-[(3-aminopropyl)amino]pentanoate in the cytosol. carboxyspermidine:NADP+ oxidoreductase (EC 1.5.1.-, 1.5.1.43), no gene assigned.
- (2S)-2-amino-5-[(3-aminopropyl)amino]pentanoate + H+ → CO2 + Spermidine in the cytosol. carboxyspermidine carboxy-lyase (spermidine-forming) (EC 4.1.1.-, 4.1.1.96), no gene assigned.
- Acetyl-CoA + L-Glutamate → N-Acetyl-L-glutamate + CoA + H+ in the cytosol. Acetyl-CoA:L-glutamate N-acetyltransferase (EC 2.3.1.1), encoded by MDA3822043.1.
- H2O + L-Arginine → Citrulline + NH3 in the cytosol. L-Arginine iminohydrolase (EC 3.5.3.6), encoded by MDA3823961.1.
- L-Arginine + H+ → Agmatine + CO2 in the cytosol. L-arginine carboxy-lyase (agmatine-forming) (EC 4.1.1.19), encoded by MDA3822451.1.
- H2O + Agmatine → Urea + Putrescine in the cytosol. Agmatine amidinohydrolase (EC 3.5.3.11), encoded by MDA3822452.1.
- 4-Aminobutanal + H2O + NADP → GABA + NADPH + 2 H+ in the cytosol. 4-Aminobutyraldehyde:NAD+ oxidoreductase (EC 1.2.1.3), encoded by MDA3824290.1.
- H2O + NAD + 4-Aminobutanal → NADH + 2 H+ + GABA in the cytosol. 4-aminobutanal:NAD+ 1-oxidoreductase (EC 1.2.1.-, 1.2.1.19, 1.2.1.3), encoded by MDA3824290.1.

Genes: MDA3822493.1, MDA3822043.1, MDA3823961.1, MDA3823944.1, MDA3822451.1, MDA3822490.1, MDA3823618.1, MDA3822452.1, MDA3824290.1, MDA3821546.1, MDA3824273.1